Organism: Homo sapiens
Category: Metabolic

## Steps
1. NADH + Dihydroxyacetone phosphate + Hydrogen Ion => NAD + Glycerol 3-phosphate; enzyme: Glycerol-3-phosphate dehydrogenase [NAD(+)], cytoplasmic (GPD1)
2. Linoleoyl-CoA + Glycerol 3-phosphate => Coenzyme A + LPA(18:2(9Z,12Z)/0:0); enzyme: Glycerol-3-phosphate acyltransferase 1, mitochondrial (GPAM)
3. LPA(18:2(9Z,12Z)/0:0) + Palmitoleyl-CoA => Coenzyme A + PA(18:2(9Z,12Z)/16:1(9Z)); enzyme: 1-acyl-sn-glycerol-3-phosphate acyltransferase alpha (AGPAT1)
4. Water + PA(18:2(9Z,12Z)/16:1(9Z)) => DG(18:2(9Z,12Z)/16:1(9Z)/0:0) + Phosphate; enzyme: Phosphatidate phosphatase LPIN1 (LPIN1)
5. DG(18:2(9Z,12Z)/16:1(9Z)/0:0) + Arachidonyl-CoA => Coenzyme A + TG(18:2(9Z,12Z)/16:1(9Z)/20:4(5Z,8Z,11Z,14Z)); enzyme: Diacylglycerol O-acyltransferase 1 (DGAT1)

## Linked pathways
Glycolysis via Dihydroxyacetone phosphate

## Proteins
Glycerol-3-phosphate acyltransferase 1, mitochondrial (GPAM, Q9HCL2); Glycerol-3-phosphate dehydrogenase [NAD(+)], cytoplasmic (GPD1, P21695); 1-acyl-sn-glycerol-3-phosphate acyltransferase alpha (AGPAT1, Q99943); Diacylglycerol O-acyltransferase 1 (DGAT1, O75907); Phosphatidate phosphatase LPIN1 (LPIN1, Q14693)

## Metabolites
Arachidonyl-CoA; Coenzyme A; DG(18:2(9Z,12Z)/16:1(9Z)/0:0); Dihydroxyacetone phosphate; Glycerol 3-phosphate; Hydrogen Ion; LPA(18:2(9Z,12Z)/0:0); Linoleoyl-CoA; NAD; NADH; PA(18:2(9Z,12Z)/16:1(9Z)); Palmitoleyl-CoA; Phosphate; TG(18:2(9Z,12Z)/16:1(9Z)/20:4(5Z,8Z,11Z,14Z)); Water

## Summary
A triglyceride (TG, triacylglycerol, TAG, or triacylglyceride) is an ester derived from glycerol and three fatty acids. Triglycerides are the main constituents of body fat in humans and other animals, as well as vegetable fat. They are also present in the blood to enable the bidirectional transference of adipose fat and blood glucose from the liver, and are a major component of human skin oils. (Wikipedia) De novo biosynthesis of triglycerides is also known as the phosphatidic acid pathway, and it is mainly associated with the liver and adipose tissue. All membrane-localized enzymes are coloured dark green in the image. First, dihydroxyacetone phosphate (or glycerone phosphate) from glycolysis is used by the cytosolic enzyme glycerol-3-phosphate dehydrogenase [NAD(+)] to synthesize sn-glycerol 3-phosphate. Second, the mitochondrial outer membrane enzyme glycerol-3-phosphate acyltransferase esterifies an acyl-group to the sn-1 position of sn-glycerol 3-phosphate to form 1-acyl-sn-glycerol 3-phosphate (lysophosphatidic acid or LPA). The next three steps are localized to the endoplasmic reticulum membrane. The enzyme 1-acyl-sn-glycerol-3-phosphate acyltransferase converts LPA into phosphatidic acid (1,2-diacyl-sn-glycerol 3-phosphate) by esterifying an acyl-group to the sn-2 position of the glycerol backbone. Next, magnesium-dependent phosphatidate phosphatase catalyzes the conversion of phosphatidic acid into diacylglycerol. Last, the enzyme diacylglycerol O-acyltransferase synthesizes triacylglycerol from diacylglycerol and a fatty acyl-CoA.

## References
PMID 18238778, PMID 21873652, PMID 16214399, PMID 8944226, PMID 24549054, PMID 7772607, PMID 14702039, PMID 17974005

Pathway: De Novo Triacylglycerol Biosynthesis TG(18:2(9Z,12Z)/16:1(9Z)/20:4(5Z,8Z,11Z,14Z)) (SMP0024216, PW025091)